Cardiolipin Biosynthesis CL(11:0/a-13:0/a-13:0/i-18:0) (SMP0260266)

Organism: Mus musculus
Category: Metabolite Pathway / Metabolic

Description:
Cardiolipin (CL) is an important component of the inner mitochondrial membrane where it constitutes about 20% of the total lipid composition. It is essential for the optimal function of numerous enzymes that are involved in mitochondrial energy metabolism (Wikipedia). Cardiolipin biosynthesis occurs mainly in the mitochondria, but there also exists an alternative synthesis route for CDP-diacylglycerol that takes place in the endoplasmic reticulum. This second route may supplement this pathway. All membrane-localized enzymes are coloured dark green in the image. First, dihydroxyacetone phosphate (or glycerone phosphate) from glycolysis is used by the cytosolic enzyme glycerol-3-phosphate dehydrogenase [NAD(+)] to synthesize sn-glycerol 3-phosphate. Second, the mitochondrial outer membrane enzyme glycerol-3-phosphate acyltransferase esterifies an acyl-group to the sn-1 position of sn-glycerol 3-phosphate to form 1-acyl-sn-glycerol 3-phosphate (lysophosphatidic acid or LPA). Third, the enzyme 1-acyl-sn-glycerol-3-phosphate acyltransferase converts LPA into phosphatidic acid (PA or 1,2-diacyl-sn-glycerol 3-phosphate) by esterifying an acyl-group to the sn-2 position of the glycerol backbone. PA is then transferred to the inner mitochondrial membrane to continue cardiolipin synthesis. Fourth, magnesium-dependent phosphatidate cytidylyltransferase catalyzes the conversion of PA into CDP-diacylglycerol. Fifth, CDP-diacylglycerol--glycerol-3-phosphate 3-phosphatidyltransferase synthesizes phosphatidylglycerophosphate (PGP). Sixth, phosphatidylglycerophosphatase and protein-tyrosine phosphatase dephosphorylates PGP to form phosphatidylglycerol (PG). Last, cardiolipin synthase catalyzes the synthesis of cardiolipin by transferring a phosphatidyl group from a second CDP-diacylglycerol to PG. It requires a divalent metal cation cofactor.

Proteins:
Glycerol-3-phosphate dehydrogenase [NAD(+)], cytoplasmic (Gpd1, P13707); Glycerol-3-phosphate dehydrogenase [NAD(+)], cytoplasmic (Gpd1, Q5DTS5); 1-Acyl-sn-glycerol-3-phosphate acyltransferase epsilon (Agpat5, Q9D1E8); 1-acyl-sn-glycerol-3-phosphate acyltransferase epsilon (Agpat5, Q8CGN6); Phosphatidate cytidylyltransferase 2 (Cds2, Q99L43); Phosphatidate cytidylyltransferase 2 (Cds2, Q6NSU1); CDP-diacylglycerol--glycerol-3-phosphate 3-phosphatidyltransferase, mitochondrial (Pgs1, Q8BHF7); CDP-diacylglycerol--glycerol-3-phosphate 3-phosphatidyltransferase, mitochondrial (Pgs1, Q8R4R7); Phosphatidylglycerophosphatase and protein-tyrosine phosphatase 1 (Ptpmt1, Q66GT5); Phosphatidylglycerophosphatase and protein-tyrosine phosphatase 1 (Ptpmt1, Q9D622); Glycerol-3-phosphate acyltransferase; Cardiolipin synthase

Genes in the diagram:
Gpam, Crls1

Metabolites:
Anteisotridecanoyl-CoA; CDP-DG(a-13:0/i-18:0); Coenzyme A; Cytidine monophosphate; Cytidine triphosphate; Dihydroxyacetone phosphate; Glycerol 3-phosphate; Hydrogen Ion; NAD; NADH; PG(16:0/16:0); Phosphate; Pyrophosphate; Undecanoyl-CoA; Water

Reactions among these elements:
1. Dihydroxyacetone phosphate + NADH => Glycerol 3-phosphate + NAD; catalyst: Glycerol-3-phosphate dehydrogenase [NAD(+)], cytoplasmic (Gpd1)

References:
PMID 3027100, PMID 3755721, PMID 3015943, PMID 1721057, PMID 16682971, PMID 16141072